One subsystem of P3_A12 (Mvgnu/glyclact), a genome-scale metabolic model of an organism or community that the file does not name: 5 reactions and 9 genes.
The model file names no subsystems; reactions are grouped by the subsystem or pathway that their identifiers have in BiGG, VMH, KEGG or MetaCyc, so a group may be only a fragment of its pathway.

reaction | equation | compartment | EC | gene rule | PMID
Acetyl-CoA C-acetyltransferase | 2 Acetyl-CoA <=> Acetoacetyl-CoA + CoA | cytosol | 2.3.1.9 | GMKJHAEL_00958 or GMKJHAEL_01840 | -
Acetyl-CoA carboxylase | Acetyl-CoA + ATP + Bicarbonate => ADP + H+ + Malonyl CoA + Phosphate | cytosol | 6.4.1.2 | (GMKJHAEL_00955 and GMKJHAEL_01480 and GMKJHAEL_01481 and GMKJHAEL_01482 and GMKJHAEL_01484) or (GMKJHAEL_01480 and GMKJHAEL_01481 and GMKJHAEL_01482 and GMKJHAEL_01484 and GMKJHAEL_02180) | -
Malonyl-CoA-ACP transacylase | Acyl carrier protein + Malonyl CoA <=> CoA + Malonyl-[acyl-carrier protein] | cytosol | 2.3.1.-, 2.3.1.0, 2.3.1.39, 2.3.1.85, 2.3.1.86 | GMKJHAEL_00625 | -
Acyl-CoA dehydrogenase (tetradecanoyl-CoA) | FAD + Tetradecanoyl-CoA (n-C14:0CoA) <=> FADH2 + Trans-Tetradec-2-enoyl-CoA | cytosol | 1.3.3.6, 1.3.8.7, 1.3.8.8, 1.3.8.9, 1.3.99.-, 1.3.99.3 | - | -
3-cis-2-trans-enoyl-CoA isomerase | Tetradecenoyl-CoA (n-C14:1CoA) <=> Trans-Tetradec-2-enoyl-CoA | cytosol | 5.3.3.8 | - | -

Subsystem: Membrane Lipid Metabolism